AGORA2 Enterococcus faecium VAN 327: Glycolysis/gluconeogenesis
Organism: Enterococcus faecium VAN 327
29 reactions and 43 genes.

1. 6-phospho-beta-glucosidase (6PHBG), EC 3.2.1.86
   H2O + Salicin 6-phosphate → 2-(Hydroxymethyl)phenol + D-Glucose 6-phosphate  (cytosol)
   Genes: WQ1_RS05035 or WQ1_RS13790 or WQ1_RS05050 or WQ1_RS07310 or WQ1_RS06225 or WQ1_RS16620

2. alpha-D-Glucose 6-phosphate ketol-isomerase (G6PI), EC 5.3.1.9
   D-Glucose 6-phosphate ⇌ beta-D-glucose 6-phosphate  (cytosol)
   Genes: WQ1_RS11345

3. beta-D-Glucose 6-phosphate ketol-isomerase (G6PI3), EC 5.3.1.9
   beta-D-glucose 6-phosphate ⇌ D-Fructose 6-phosphate  (cytosol)
   Genes: WQ1_RS11345

4. Phosphofructokinase (PFK), EC 2.7.1.11
   ATP + D-Fructose 6-phosphate → ADP + D-Fructose 1,6-bisphosphate + H+  (cytosol)
   Genes: 1169279.3.2313_22.peg

5. Fructose-Bisphosphate Aldolase (FBA), EC 4.1.2.13
   D-Fructose 1,6-bisphosphate ⇌ Dihydroxyacetone phosphate + Glyceraldehyde 3-phosphate  (cytosol)
   Genes: 1169279.3.2516_5.peg or 1169279.3.346_5.peg

6. Triose-Phosphate Isomerase (TPI), EC 5.3.1.1
   Dihydroxyacetone phosphate ⇌ Glyceraldehyde 3-phosphate  (cytosol)
   Genes: 1169279.3.752_45.peg

7. Glyceraldehyde-3-Phosphate Dehydrogenase (GAPD), EC 1.2.1.12, 1.2.1.59
   Glyceraldehyde 3-phosphate + NAD+ + phosphate ⇌ 3-Phospho-D-glyceroyl phosphate + H+ + NADH  (cytosol)
   Genes: 1169279.3.1190_11.peg or 1169279.3.750_11.peg

8. Phosphoglycerate Kinase (PGK), EC 2.7.2.3
   3-Phospho-D-glycerate + ATP ⇌ 3-Phospho-D-glyceroyl phosphate + ADP  (cytosol)
   Genes: 1169279.3.751_30.peg

9. Fructose-Bisphosphatase (FBP), EC 3.1.3.11
   D-Fructose 1,6-bisphosphate + H2O → D-Fructose 6-phosphate + phosphate  (cytosol)
   Genes: 1169279.3.721_9.peg

10. Glucose-6-Phosphate Isomerase (PGI), EC 5.3.1.9
   D-Glucose 6-phosphate ⇌ D-Fructose 6-phosphate  (cytosol)
   Genes: 1169279.3.1672_27.peg

11. phosphoglucomutase (PGMT2), EC 5.4.2.2
   beta D-Glucose 1-phosphate ⇌ beta-D-glucose 6-phosphate  (cytosol)
   Genes: WQ1_RS16525 or WQ1_RS05225 or WQ1_RS03615 or WQ1_RS13235 or WQ1_RS06300 or WQ1_RS12405

12. Phosphoglucomutase (PGMT), EC 5.4.2.2, 5.4.2.5, 5.4.2.8
   D-Glucose 1-phosphate ⇌ D-Glucose 6-phosphate  (cytosol)
   Genes: WQ1_RS07320

13. Salicin 6 phosphate glucohydrolase (6PHBG2), EC 3.2.1.86
   H2O + Salicin 6-phosphate → 2-(Hydroxymethyl)phenol + beta-D-glucose 6-phosphate  (cytosol)
   Genes: WQ1_RS05035 or WQ1_RS13790 or WQ1_RS06225 or WQ1_RS07310 or WQ1_RS05050 or WQ1_RS16620

14. Arbutin 6-phosphate glucohydrolase (AB6PGH), EC 3.2.1.86
   Arbutin 6-phosphate + H2O → D-Glucose 6-phosphate + Hydroquinone  (cytosol)
   Genes: WQ1_RS05035 or WQ1_RS16620 or WQ1_RS13790 or WQ1_RS07310 or WQ1_RS05050 or WQ1_RS06225

15. Arbutin 6-phosphate glucohydrolase (AB6PGH2), EC 3.2.1.86
   Arbutin 6-phosphate + H2O → beta-D-glucose 6-phosphate + Hydroquinone  (cytosol)
   Genes: WQ1_RS05035 or WQ1_RS16620 or WQ1_RS13790 or WQ1_RS06225 or WQ1_RS07310 or WQ1_RS05050

16. Acetyl Coenzyme A Synthetase (ACS), EC 6.2.1.1
   Acetate + ATP + CoA → Acetyl-CoA + AMP + Diphosphate  (cytosol)

17. pyruvate dehydrogenase (dihydrolipoamide) reversible (PDHbr), EC 2.3.1.12
   S-Acetyldihydrolipoamide + CoA ⇌ Acetyl-CoA + dihydrolipoamide  (cytosol)
   Genes: WQ1_RS08675

18. pyruvate dehydrogenase (dihydrolipoamide dehydrogenase) (PDHc), EC 1.8.1.4
   dihydrolipoamide + NAD+ → H+ + lipoamide + NADH  (cytosol)
   Genes: WQ1_RS08680 or WQ1_RS05705

19. alcohol dehydrogenase (ethanol) (ALCD2x), EC 1.1.1.1, 1.1.1.71
   Ethanol + NAD+ ⇌ Acetaldehyde + H+ + NADH  (cytosol)
   Genes: WQ1_RS04480

20. 6-phospho-beta-glucosidase (BGLA1), EC 3.2.1.86
   6-Phospho-beta-D-glucosyl-(1,4)-D-glucose + H2O → D-Glucose 6-phosphate + D-glucose  (cytosol)
   Genes: WQ1_RS07310 or WQ1_RS13790 or WQ1_RS06225 or WQ1_RS05050 or WQ1_RS16620 or WQ1_RS05035

21. aldose 1-epimerase (glucose), reversible (GALM1r), EC 5.1.3.3
   beta D-glucose ⇌ D-glucose  (cytosol)
   Genes: WQ1_RS05600 or WQ1_RS05220 or WQ1_RS13230 or WQ1_RS05375

22. Hexokinase (D-Glucose:ATP) (HEX1), EC 2.7.1.1, 2.7.1.2
   ATP + D-glucose → ADP + D-Glucose 6-phosphate + H+  (cytosol)
   Genes: WQ1_RS11220

23. Enolase (ENO), EC 4.2.1.11
   D-Glycerate 2-phosphate ⇌ H2O + Phosphoenolpyruvate  (cytosol)
   Genes: 1169279.3.753_3.peg

24. Pyruvate Kinase (PYK), EC 2.7.1.40
   ADP + H+ + Phosphoenolpyruvate → ATP + Pyruvate  (cytosol)
   Genes: 1169279.3.2312_36.peg

25. L-Lactate Dehydrogenase (LDH_L), EC 1.1.1.27
   L-lactate + NAD+ ⇌ H+ + NADH + Pyruvate  (cytosol)
   Genes: WQ1_RS09460 or WQ1_RS11925

26. fructose-1-phosphate kinase (FRUK), EC 2.7.1.56
   ATP + D-Fructose 1-phosphate → ADP + D-Fructose 1,6-bisphosphate + H+  (cytosol)
   Genes: (WQ1_RS07500 or WQ1_RS07855) and (WQ1_RS10815 or WQ1_RS07500 or WQ1_RS07855)

27. ATPD-glucose 6-phosphotransferase (HEXb), EC 2.7.1.1
   ATP + beta D-glucose → ADP + beta-D-glucose 6-phosphate + H+  (cytosol)
   Genes: WQ1_RS11220

28. Phosphofructokinase (PFK_2), EC 2.7.1.11
   ATP + D-Tagatose 6-phosphate → ADP + H+ + D-Tagatose 1,6-biphosphate  (cytosol)
   Genes: ((WQ1_RS10815 or WQ1_RS07500 or WQ1_RS07855) and (WQ1_RS07855 or WQ1_RS07500)) or WQ1_RS15430

29. Phosphoglycerate Mutase (PGM), EC 5.4.2.1, 5.4.2.11, 5.4.2.12
   D-Glycerate 2-phosphate ⇌ 3-Phospho-D-glycerate  (cytosol)
   Genes: 1169279.3.1523_33.peg or 1169279.3.629_33.peg or 1169279.3.74_33.peg